Glycolysis/gluconeogenesis in Yersinia bercovieri ATCC 43970
Subsystem of AGORA 1.03 Yersinia bercovieri ATCC 43970, a genome-scale metabolic model of Yersinia bercovieri ATCC 43970. It holds 34 reactions and 42 genes.

reaction | equation | compartment | EC | gene rule | PMID
6-phospho-beta-glucosidase | H2O + Salicin 6-phosphate -> 2-(Hydroxymethyl)phenol + D-Glucose 6-phosphate | cytosol | 3.2.1.86 | g.1013.peg.978 or g.1013.peg.1480 or g.1013.peg.102 or g.1013.peg.3143 | -
alpha-D-Glucose 6-phosphate ketol-isomerase | D-Glucose 6-phosphate <-> beta-D-glucose 6-phosphate | cytosol | 5.1.3.15, 5.3.1.9 | g.1013.peg.1515 | -
beta-D-Glucose 6-phosphate ketol-isomerase | beta-D-glucose 6-phosphate <-> D-Fructose 6-phosphate | cytosol | 5.3.1.9 | g.1013.peg.1515 | -
Phosphofructokinase | ATP + D-Fructose 6-phosphate -> ADP + D-Fructose 1,6-bisphosphate + H+ | cytosol | 2.7.1.11 | 349968.3.peg.1456 | -
Fructose-Bisphosphate Aldolase | D-Fructose 1,6-bisphosphate <-> Dihydroxyacetone phosphate + Glyceraldehyde 3-phosphate | cytosol | 4.1.2.13 | 349968.3.peg.3242 | -
Triose-Phosphate Isomerase | Dihydroxyacetone phosphate <-> Glyceraldehyde 3-phosphate | cytosol | 5.3.1.1 | 349968.3.peg.3567 | -
Glyceraldehyde-3-Phosphate Dehydrogenase | Glyceraldehyde 3-phosphate + NAD+ + phosphate <-> 3-Phospho-D-glyceroyl phosphate + H+ + NADH | cytosol | 1.2.1.12, 1.2.1.59 | 349968.3.peg.3488 | -
Acylphosphatase | 3-Phospho-D-glyceroyl phosphate + H2O -> 3-Phospho-D-glycerate + H+ + phosphate | cytosol | 3.6.1.7 | g.1013.peg.3092 | -
Phosphoglycerate Kinase | 3-Phospho-D-glycerate + ATP <-> 3-Phospho-D-glyceroyl phosphate + ADP | cytosol | 2.7.2.3 | 349968.3.peg.3243 | -
Diphosphoglyceromutase | 3-Phospho-D-glyceroyl phosphate <-> 2,3-bisphosphonato-D-glycerate(5-) + H+ | cytosol | 5.4.2.4 | g.1013.peg.3036 | -
D-Glyceraldehyde-3-phosphate:NADP+ oxidoreductase(phosphorylating) | Glyceraldehyde 3-phosphate + NADP+ + phosphate <-> 3-Phospho-D-glyceroyl phosphate + H+ + NADPH | cytosol | - | g.1013.peg.3313 | -
Phosphoglycerate Mutase | D-Glycerate 2-phosphate <-> 3-Phospho-D-glycerate | cytosol | 5.4.2.1, 5.4.2.11, 5.4.2.12 | 349968.3.peg.1444 or 349968.3.peg.3074 or 349968.3.peg.72 | -
Fructose-Bisphosphatase | D-Fructose 1,6-bisphosphate + H2O -> D-Fructose 6-phosphate + phosphate | cytosol | 3.1.3.11 | 349968.3.peg.1074 or 349968.3.peg.2517 | -
Glucose-6-Phosphate Isomerase | D-Glucose 6-phosphate <-> D-Fructose 6-phosphate | cytosol | 5.3.1.9 | 349968.3.peg.2420 | -
Phosphoglucomutase | D-Glucose 1-phosphate <-> D-Glucose 6-phosphate | cytosol | 5.4.2.2, 5.4.2.5, 5.4.2.8 | g.1013.peg.2148 | -
Salicin 6 phosphate glucohydrolase | H2O + Salicin 6-phosphate -> 2-(Hydroxymethyl)phenol + beta-D-glucose 6-phosphate | cytosol | - | g.1013.peg.1593 or (g.1013.peg.978 or g.1013.peg.1480 or g.1013.peg.3143 or g.1013.peg.102) or (g.1013.peg.978 or g.1013.peg.1480 or g.1013.peg.102 or g.1013.peg.3143) | -
Arbutin 6-phosphate glucohydrolase | Arbutin 6-phosphate + H2O -> D-Glucose 6-phosphate + Hydroquinone | cytosol | 3.2.1.86 | g.1013.peg.978 or g.1013.peg.1480 or g.1013.peg.3143 or g.1013.peg.102 | -
Arbutin 6-phosphate glucohydrolase | Arbutin 6-phosphate + H2O -> beta-D-glucose 6-phosphate + Hydroquinone | cytosol | - | g.1013.peg.1593 or (g.1013.peg.3143 or g.1013.peg.102 or g.1013.peg.1480 or g.1013.peg.978) or (g.1013.peg.1480 or g.1013.peg.978 or g.1013.peg.3143 or g.1013.peg.102) | -
Acetyl Coenzyme A Synthetase | acetate + ATP + CoA -> Acetyl-CoA + AMP + Diphosphate | cytosol | 6.2.1.1 | g.1013.peg.2548 | -
pyruvate dehydrogenase (dihydrolipoamide) reversible | S-Acetyldihydrolipoamide + CoA <-> Acetyl-CoA + dihydrolipoamide | cytosol | 2.3.1.12, 2.3.1.168 | g.1013.peg.730 | -
pyruvate dehydrogenase (dihydrolipoamide dehydrogenase) | dihydrolipoamide + NAD+ -> H+ + lipoamide + NADH | cytosol | - | g.1013.peg.1942 or g.1013.peg.885 | -
pyruvate dehydrogenase (lipoamide) | H+ + lipoamide + pyruvate -> S-Acetyldihydrolipoamide + CO2 | cytosol | 1.2.4.1 | - | -
alcohol dehydrogenase (ethanol) | ethanol + NAD+ <-> acetaldehyde + H+ + NADH | cytosol | 1.1.1.1, 1.1.1.71 | (g.1013.peg.1324 or g.1013.peg.2506 or g.1013.peg.3519) or (g.1013.peg.1324 or g.1013.peg.2506 or g.1013.peg.3519) | -
6-phospho-beta-glucosidase | 6-Phospho-beta-D-glucosyl-(1,4)-D-glucose + H2O -> D-Glucose 6-phosphate + D-glucose | cytosol | - | (g.1013.peg.102 or g.1013.peg.3143 or g.1013.peg.978 or g.1013.peg.1480) or (g.1013.peg.978 or g.1013.peg.1480 or g.1013.peg.3143 or g.1013.peg.102) | -
aldose 1-epimerase (glucose), reversible | beta D-glucose <-> D-glucose | cytosol | - | g.1013.peg.2998 or g.1013.peg.2534 | -
Hexokinase (D-Glucose:ATP) | ATP + D-glucose -> ADP + D-Glucose 6-phosphate + H+ | cytosol | 2.7.1.1, 2.7.1.2 | 349968.3.peg.3718 | -
Enolase | D-Glycerate 2-phosphate <-> H2O + Phosphoenolpyruvate | cytosol | 4.2.1.11 | 349968.3.peg.3133 | -
Pyruvate Kinase | ADP + H+ + Phosphoenolpyruvate -> ATP + pyruvate | cytosol | 2.7.1.40 | g.1013.peg.3617 or g.1013.peg.3835 | -
phosphoenolpyruvate synthase | ATP + H2O + pyruvate -> AMP + 2 H+ + Phosphoenolpyruvate + phosphate | cytosol | 2.7.9.2 | g.1013.peg.3701 | -
fructose-1-phosphate kinase | ATP + D-Fructose 1-phosphate -> ADP + D-Fructose 1,6-bisphosphate + H+ | cytosol | 2.7.1.56 | 349968.3.peg.1339 | -
glucose-1-phosphate adenylyltransferase | ATP + D-Glucose 1-phosphate + H+ -> ADP alpha-D-glucoside(2-) + Diphosphate | cytosol | 2.7.7.27 | g.1013.peg.677 and unknown gene | -
ATPD-glucose 6-phosphotransferase | ATP + beta D-glucose -> ADP + beta-D-glucose 6-phosphate + H+ | cytosol | - | g.1013.peg.3562 | -
Phosphoenolpyruvate Carboxykinase (GTP) | GTP + Oxaloacetate -> CO2 + GDP + Phosphoenolpyruvate | cytosol | - | g.1013.peg.613 | -
Phosphofructokinase | ATP + D-Tagatose 6-phosphate -> ADP + H+ + D-Tagatose 1,6-biphosphate | cytosol | 2.7.1.11, 2.7.1.144, 2.7.1.56 | (g.1013.peg.876 and unknown gene) or g.1013.peg.603 or g.1013.peg.2755 | -